One subsystem of EMBL GEMs Streptococcus salivarius NCTC 8618, a genome-scale metabolic model of Streptococcus salivarius NCTC 8618: 47 reactions and 15 genes.
The model file names no subsystems; reactions are grouped by the subsystem or pathway that their identifiers have in BiGG, VMH, KEGG or MetaCyc, so a group may be only a fragment of its pathway.

reaction | equation | compartment | EC | gene rule | PMID
1,2 diacylglycerol transport via flipping (periplasm to cytoplasm, n-C14:1) | 1,2-Diacyl-sn-glycerol (ditetradec-7-enoyl, n-C14:1) [periplasm] -> 1,2-Diacyl-sn-glycerol (ditetradec-7-enoyl, n-C14:1) [cytosol] | several | - | - | -
1,2 diacylglycerol transport via flipping (periplasm to cytoplasm, n-C16:0) | 1,2-Diacyl-sn-glycerol (dihexadecanoyl, n-C16:0) [periplasm] -> 1,2-Diacyl-sn-glycerol (dihexadecanoyl, n-C16:0) [cytosol] | several | - | - | -
2-Acyl-sn-glycero-3-phosphatidate (n-C16:1) transporter via facilitated diffusion (periplasm) | 2-hexadec-9-enoyl-sn-glycerol 3-phosphate [periplasm] -> 2-hexadec-9-enoyl-sn-glycerol 3-phosphate [cytosol] | several | - | - | -
2-Acyl-sn-glycero-3-phosphatidate (n-C18:1) transporter via facilitated diffusion (periplasm) | 2-octadec-11-enoyl-sn-glycerol 3-phosphate [periplasm] -> 2-octadec-11-enoyl-sn-glycerol 3-phosphate [cytosol] | several | - | - | -
2-Acyl-sn-glycero-3-phosphoethanolamine (n-C12:0) transporter via facilitated diffusion (periplasm) | 2-Acyl-sn-glycero-3-phosphoethanolamine (n-C12:0) [periplasm] -> 2-Acyl-sn-glycero-3-phosphoethanolamine (n-C12:0) [cytosol] | several | - | - | -
2-Acyl-sn-glycero-3-phosphoethanolamine (n-C14:0) transporter via facilitated diffusion (periplasm) | 2-Acyl-sn-glycero-3-phosphoethanolamine (n-C14:0) [periplasm] -> 2-Acyl-sn-glycero-3-phosphoethanolamine (n-C14:0) [cytosol] | several | - | - | -
2-Acyl-sn-glycero-3-phosphoethanolamine (n-C14:1) transporter via facilitated diffusion (periplasm) | 2-Acyl-sn-glycero-3-phosphoethanolamine (n-C14:1) [periplasm] -> 2-Acyl-sn-glycero-3-phosphoethanolamine (n-C14:1) [cytosol] | several | - | - | -
2-Acyl-sn-glycero-3-phosphoethanolamine (n-C18:0) transporter via facilitated diffusion (periplasm) | 2-Acyl-sn-glycero-3-phosphoethanolamine (n-C18:0) [periplasm] -> 2-Acyl-sn-glycero-3-phosphoethanolamine (n-C18:0) [cytosol] | several | - | - | -
2-Acyl-sn-glycero-3-phosphoethanolamine (n-C18:1) transporter via facilitated diffusion (periplasm) | 2-Acyl-sn-glycero-3-phosphoethanolamine (n-C18:1) [periplasm] -> 2-Acyl-sn-glycero-3-phosphoethanolamine (n-C18:1) [cytosol] | several | - | - | -
4-hydroxybenzoaldehyde transport in via proton symport  (periplasm) | H+ [periplasm] + 4-Hydroxybenzaldehyde [periplasm] -> H+ [cytosol] + 4-Hydroxybenzaldehyde [cytosol] | several | - | - | -
4 hydroxyphenylacetate transport in via proton symport periplasm | H+ [periplasm] + 4-Hydroxyphenylacetate [periplasm] -> H+ [cytosol] + 4-Hydroxyphenylacetate [cytosol] | several | - | WP_038676141.1 | -
Adenine transport via proton symport (reversible) (periplasm) | Adenine [periplasm] + H+ [periplasm] <-> Adenine [cytosol] + H+ [cytosol] | several | - | WP_002883789.1 | -
L-arginine transport via ABC system (periplasm) | ATP [cytosol] + H2O [cytosol] + L-Arginine [periplasm] -> ADP [cytosol] + L-Arginine [cytosol] + H+ [cytosol] + Phosphate [cytosol] | several | 3.6.3.21 | WP_022496326.1 and WP_038676564.1 | -
Benzaldehyde transport in via proton symport (periplasm) | H+ [periplasm] + Benzaldehyde [periplasm] -> H+ [cytosol] + Benzaldehyde [cytosol] | several | - | - | -
L-carnitine outward transport (H+ antiport) | L-Carnitine [periplasm] + H+ [periplasm] <-> L-Carnitine [cytosol] + H+ [cytosol] | several | - | WP_002886097.1 | -
D-arabinose transport via proton antiport (periplasm) | H+ [periplasm] + D Arabinose [cytosol] -> H+ [cytosol] + D Arabinose [periplasm] | several | - | WP_038676758.1 | -
Iron (III) transport via ABC system (GTP) (periplasm) | GTP [cytosol] + H2O [cytosol] + Fe3+ [periplasm] -> Fe3+ [cytosol] + GDP [cytosol] + H+ [cytosol] + Phosphate [cytosol] | several | - | WP_002886016.1 | -
Glycerol transport via channel (periplasm) | Glycerol [cytosol] <-> Glycerol [periplasm] | several | - | none (spontaneous) | -
H2O transport via diffusion (periplasm) | H2O [periplasm] <-> H2O [cytosol] | several | - | none (spontaneous) | -
L-histidine transport via ABC system (periplasm) | ATP [cytosol] + H2O [cytosol] + L-Histidine [periplasm] -> ADP [cytosol] + H+ [cytosol] + L-Histidine [cytosol] + Phosphate [cytosol] | several | 3.6.3.21 | WP_022496326.1 and WP_038676564.1 | -
L-histidine reversible transport via proton symport (periplasm) | H+ [periplasm] + L-Histidine [periplasm] <-> H+ [cytosol] + L-Histidine [cytosol] | several | - | - | -
L-lysine transport via ABC system (periplasm) | ATP [cytosol] + H2O [cytosol] + L-Lysine [periplasm] -> ADP [cytosol] + H+ [cytosol] + L-Lysine [cytosol] + Phosphate [cytosol] | several | 3.6.3.21 | WP_022496326.1 and WP_038676564.1 | -
Melibiose transport in via antiport (periplasm) | Melibiose [cytosol] + H+ [periplasm] -> H+ [cytosol] + Melibiose [periplasm] | several | - | - | -
S-methylmethionine permease (periplasm) | H+ [periplasm] + S-Methyl-L-methionine [periplasm] -> H+ [cytosol] + S-Methyl-L-methionine [cytosol] | several | - | WP_038675555.1 | -
Ammonium transport out via K+ antiport (periplasm) | Potassium [cytosol] + Ammonium [periplasm] -> Ammonium [cytosol] + Potassium [periplasm] | several | - | WP_038675483.1 | -
Phosphatidate transport via ABC system (n-C14:1, periplasm) | ATP [cytosol] + H2O [cytosol] + 1,2-ditetradec-7-enoyl-sn-glycerol 3-phosphate [cytosol] -> ADP [cytosol] + H+ [cytosol] + Phosphate [cytosol] + 1,2-ditetradec-7-enoyl-sn-glycerol 3-phosphate [periplasm] | several | - | WP_038675519.1 or WP_038676182.1 | -
Phosphatidate transport via ABC system (n-C16:0, periplasm) | ATP [cytosol] + H2O [cytosol] + 1,2-dihexadecanoyl-sn-glycerol 3-phosphate [cytosol] -> ADP [cytosol] + H+ [cytosol] + Phosphate [cytosol] + 1,2-dihexadecanoyl-sn-glycerol 3-phosphate [periplasm] | several | - | WP_038675519.1 or WP_038676182.1 | -
Phosphatidate transport via ABC system (n-C16:1, periplasm) | ATP [cytosol] + H2O [cytosol] + 1,2-dihexadec-9-enoyl-sn-glycerol 3-phosphate [cytosol] -> ADP [cytosol] + H+ [cytosol] + Phosphate [cytosol] + 1,2-dihexadec-9-enoyl-sn-glycerol 3-phosphate [periplasm] | several | - | WP_038675519.1 or WP_038676182.1 | -
Phosphatidate transport via ABC system (n-C18:1, periplasm) | ATP [cytosol] + H2O [cytosol] + 1,2-dioctadec-11-enoyl-sn-glycerol 3-phosphate [cytosol] -> ADP [cytosol] + H+ [cytosol] + Phosphate [cytosol] + 1,2-dioctadec-11-enoyl-sn-glycerol 3-phosphate [periplasm] | several | - | WP_038675519.1 or WP_038676182.1 | -
Phosphatidylethanolamine transport via ABC system (n-C12:0, periplasm) | ATP [cytosol] + H2O [cytosol] + Phosphatidylethanolamine (didodecanoyl, n-C12:0) [cytosol] -> ADP [cytosol] + H+ [cytosol] + Phosphate [cytosol] + Phosphatidylethanolamine (didodecanoyl, n-C12:0) [periplasm] | several | - | WP_038675519.1 or WP_038676182.1 or WP_038676470.1 | -
Phosphatidylethanolamine transport via ABC system (n-C14:0, periplasm) | ATP [cytosol] + H2O [cytosol] + Phosphatidylethanolamine (ditetradecanoyl, n-C14:0) [cytosol] -> ADP [cytosol] + H+ [cytosol] + Phosphate [cytosol] + Phosphatidylethanolamine (ditetradecanoyl, n-C14:0) [periplasm] | several | - | WP_038675519.1 or WP_038676182.1 | -
Phosphatidylethanolamine transport via ABC system (n-C14:1, periplasm) | ATP [cytosol] + H2O [cytosol] + Phosphatidylethanolamine (ditetradec-7-enoyl, n-C14:1) [cytosol] -> ADP [cytosol] + H+ [cytosol] + Phosphate [cytosol] + Phosphatidylethanolamine (ditetradec-7-enoyl, n-C14:1) [periplasm] | several | - | WP_038675519.1 or WP_038676182.1 | -
Phosphatidylethanolamine transport via ABC system (n-C16:0, periplasm) | ATP [cytosol] + H2O [cytosol] + Phosphatidylethanolamine (dihexadecanoyl, n-C16:0) [cytosol] -> ADP [cytosol] + H+ [cytosol] + Phosphate [cytosol] + Phosphatidylethanolamine (dihexadecanoyl, n-C16:0) [periplasm] | several | - | WP_038675519.1 or WP_038676182.1 or WP_038676470.1 | -
Phosphatidylethanolamine transport via ABC system (n-C18:0, periplasm) | ATP [cytosol] + H2O [cytosol] + Phosphatidylethanolamine (dioctadecanoyl, n-C18:0) [cytosol] -> ADP [cytosol] + H+ [cytosol] + Phosphate [cytosol] + Phosphatidylethanolamine (dioctadecanoyl, n-C18:0) [periplasm] | several | - | WP_038675519.1 or WP_038676182.1 or WP_038676470.1 | -
Phosphatidylethanolamine transport via ABC system (n-C18:1, periplasm) | ATP [cytosol] + H2O [cytosol] + Phosphatidylethanolamine (dioctadec-11-enoyl, n-C18:1) [cytosol] -> ADP [cytosol] + H+ [cytosol] + Phosphate [cytosol] + Phosphatidylethanolamine (dioctadec-11-enoyl, n-C18:1) [periplasm] | several | - | WP_038675519.1 or WP_038676182.1 or WP_038676470.1 | -
Phosphatidylglycerol transport via ABC system (n-C14:0, periplasm) | ATP [cytosol] + H2O [cytosol] + Phosphatidylglycerol (ditetradecanoyl, n-C14:0) [cytosol] -> ADP [cytosol] + H+ [cytosol] + Phosphate [cytosol] + Phosphatidylglycerol (ditetradecanoyl, n-C14:0) [periplasm] | several | - | WP_038675519.1 or WP_038676182.1 | -
Phosphatidylglycerol transport via ABC system (n-C18:0, periplasm) | ATP [cytosol] + H2O [cytosol] + Phosphatidylglycerol (dioctadecanoyl, n-C18:0) [cytosol] -> ADP [cytosol] + H+ [cytosol] + Phosphate [cytosol] + Phosphatidylglycerol (dioctadecanoyl, n-C18:0) [periplasm] | several | - | WP_038675519.1 or WP_038676182.1 | -
L-proline reversible transport via proton symport (periplasm) | H+ [periplasm] + L-Proline [periplasm] <-> H+ [cytosol] + L-Proline [cytosol] | several | - | WP_002886097.1 | -
L-serine reversible transport via proton symport (periplasm) | H+ [periplasm] + L-Serine [periplasm] <-> H+ [cytosol] + L-Serine [cytosol] | several | - | - | -
L-serine via sodium symport (periplasm) | Sodium [periplasm] + L-Serine [periplasm] -> Sodium [cytosol] + L-Serine [cytosol] | several | - | WP_038675287.1 | -
Sucrose transport via PEP:Pyr  (periplasm) | Phosphoenolpyruvate [cytosol] + Sucrose [periplasm] -> Pyruvate [cytosol] + Sucrose 6-phosphate [cytosol] | several | - | WP_038676753.1 | -
L-threonine reversible transport via proton symport (periplasm) | H+ [periplasm] + L-Threonine [periplasm] <-> H+ [cytosol] + L-Threonine [cytosol] | several | - | - | -
L-threonine  via sodium symport (periplasm) | Sodium [periplasm] + L-Threonine [periplasm] -> Sodium [cytosol] + L-Threonine [cytosol] | several | - | WP_038675287.1 | -
D-carnitine outward transport (H+ antiport) | D-Carnitine [periplasm] + H+ [periplasm] <-> D-Carnitine [cytosol] + H+ [cytosol] | several | - | WP_002886097.1 | -
L-carnitine/D-carnitine antiporter (periplasm) | D-Carnitine [cytosol] + L-Carnitine [periplasm] -> L-Carnitine [cytosol] + D-Carnitine [periplasm] | several | - | - | -
Glutathione export via ABC system (cytoplasm to periplasm) | ATP [cytosol] + Reduced glutathione [cytosol] + H2O [cytosol] -> ADP [cytosol] + H+ [cytosol] + Phosphate [cytosol] + Reduced glutathione [periplasm] | several | - | WP_038676705.1 | -
Reduced glutathione via ABC system (periplasm) | ATP [cytosol] + H2O [cytosol] + Reduced glutathione [periplasm] -> ADP [cytosol] + Reduced glutathione [cytosol] + H+ [cytosol] + Phosphate [cytosol] | several | - | - | -

Subsystem: Transport, Inner Membrane